Phenylalanine, tyrosine and tryptophan biosynthesis in Blautia hydrogenotrophica (metagenomic species pangenome msp_0112)
Subsystem of Gut microbiome atlas model msp_0112, a genome-scale metabolic model of Blautia hydrogenotrophica (metagenomic species pangenome msp_0112). It holds 19 reactions.
The model file names no subsystems; reactions are grouped by the subsystem or pathway that their identifiers have in BiGG, VMH, KEGG or MetaCyc, so a group may be only a fragment of its pathway.

1. L-Serine hydro-lyase (adding indoleglycerol-phosphate) (rxn00474), EC 4.2.1.20
   L-Serine + indol -> H2O + L-Tryptophan  (cytosol)

2. L-Arogenate hydro-lyase (decarboxylating) (rxn00490), EC 4.2.1.51, 4.2.1.91
   H+ + Pretyrosine -> H2O + CO2 + L-Phenylalanine  (cytosol)

3. L-Aspartate:2-oxoglutarate aminotransferase (rxn01270), EC 2.6.1.57, 2.6.1.78
   Oxaloacetate + Pretyrosine <-> L-Aspartate + Prephenate  (cytosol)

4. Prephenate hydro-lyase (decarboxylating) (rxn01000), EC 4.2.1.51, 4.2.1.91
   H+ + Prephenate -> H2O + CO2 + Phenylpyruvate  (cytosol)

5. Prephenate:NAD+ oxidoreductase(decarboxylating) (rxn01268), EC 1.3.1.12, 1.3.1.43, 1.3.1.52
   NAD + Prephenate -> NADH + CO2 + p-hydroxyphenylpyruvate  (cytosol)

6. Phosphoenolpyruvate:D-erythrose-4-phosphate (rxn01332), EC 2.5.1.54, 4.1.2.15
   H2O + Phosphoenolpyruvate + D-Erythrose4-phosphate -> Phosphate + H+ + DAHP  (cytosol)

7. 2-Dehydro-3-deoxy-D-arabino-heptonate 7-phosphate phosphate-lyase (rxn02212), EC 4.2.3.4, 4.6.1.3
   DAHP -> Phosphate + H+ + 5-Dehydroquinate  (cytosol)

8. 3-Dehydroquinate hydro-lyase (rxn02213), EC 4.2.1.10
   5-Dehydroquinate -> H2O + 3-Dehydroshikimate  (cytosol)

9. Shikimate:NADP+ 5-oxidoreductase (rxn01740), EC 1.1.1.25, 1.1.1.282
   NADP + Shikimate <-> NADPH + H+ + 3-Dehydroshikimate  (cytosol)

10. (1S,2R)-1-C-(indol-3-yl)glycerol 3-phosphate (rxn01682), EC 4.1.2.8, 4.2.1.20
   Glyceraldehyde3-phosphate + indol -> Indoleglycerol phosphate  (cytosol)

11. ATP:shikimate 3-phosphotransferase (rxn01739), EC 2.7.1.71
   ATP + Shikimate -> ADP + 3-phosphoshikimate  (cytosol)

12. Phosphoenolpyruvate:3-phosphoshikimate (rxn02476), EC 2.5.1.19
   Phosphoenolpyruvate + 3-phosphoshikimate <-> Phosphate + H+ + 5-O--1-Carboxyvinyl-3-phosphoshikimate  (cytosol)

13. 5-O-(1-Carboxyvinyl)-3-phosphoshikimate phosphate-lyase (rxn01255), EC 4.2.3.5
   5-O--1-Carboxyvinyl-3-phosphoshikimate -> Phosphate + H+ + Chorismate  (cytosol)

14. Chorismate pyruvate-lyase (amino-accepting) (rxn00726), EC 4.1.3.27
   NH3 + Chorismate -> H2O + Pyruvate + H+ + Anthranilate  (cytosol)

15. N-(5-Phospho-D-ribosyl)anthranilate:pyrophosphate (rxn00791), EC 2.4.2.18
   Anthranilate + PRPP -> PPi + N-5-phosphoribosyl-anthranilate  (cytosol)

16. N-(5-Phospho-beta-D-ribosyl)anthranilate ketol-isomerase (rxn02508), EC 5.3.1.24
   N-5-phosphoribosyl-anthranilate <-> 1-(2-carboxyphenylamino)-1-deoxyribulose 5-phosphate  (cytosol)

17. 1-(2-Carboxyphenylamino)-1-deoxy-D-ribulose-5-phosphate (rxn02507), EC 4.1.1.48
   H+ + 1-(2-carboxyphenylamino)-1-deoxyribulose 5-phosphate -> H2O + CO2 + Indoleglycerol phosphate  (cytosol)

18. Chorismate pyruvate-lyase (amino-accepting) (rxn00727), EC 4.1.3.27
   L-Glutamine + Chorismate -> Pyruvate + L-Glutamate + H+ + Anthranilate  (cytosol)

19. Chorismate pyruvatemutase (rxn01256), EC 5.4.99.5
   Chorismate -> Prephenate  (cytosol)